One subsystem of . (ModelSEED/MicrobiomeNotebooks), a genome-scale metabolic model of Alistipes ihumii AP11: 7 reactions and 6 genes.
The model file names no subsystems; reactions are grouped by the subsystem or pathway that their identifiers have in BiGG, VMH, KEGG or MetaCyc, so a group may be only a fragment of its pathway.

1. (S)-methylmalonyl-CoA carboxy-lyase (propanoyl-CoA-forming), EC 4.1.1.41, 4.1.1.94, 7.2.4.3
   H+ + D-methylmalonyl-CoA => CO2 + Propionyl-CoA  (cytosol)
   Genes: BCGFLB_10230

2. propanoyl-CoA:phosphate propanoyltransferase, EC 2.3.1.-, 2.3.1.222, 2.3.1.8
   Phosphate + Propionyl-CoA <=> CoA + Propionyl phosphate  (cytosol)
   Genes: BCGFLB_01585

3. glycerone-phosphate phosphate-lyase (methylglyoxal-forming), EC 4.2.3.3
   Glycerone-phosphate => Phosphate + 2-Oxopropanal  (cytosol)
   Genes: BCGFLB_10355

4. aldose reductase (methylglyoxal), EC 1.1.1.-
   NADPH + H+ + 2-Oxopropanal <=> NADP + Acetol  (cytosol)
   Genes: BCGFLB_00545

5. Propane-1,2-diol:NAD+ oxidoreductase, EC 1.1.1.77
   NAD + 1,2-Propanediol <=> NADH + H+ + L-Lactaldehyde  (cytosol)
   Genes: BCGFLB_02830

6. 2-oxobutanoate:ferredoxin 2-oxidoreductase (CoA-propanoylating), EC 1.2.7.1, 1.2.7.2
   CoA + 2-Oxobutyrate + 2 Oxidizedferredoxin => CO2 + H+ + Propionyl-CoA + 2 Reducedferredoxin  (cytosol)
   Genes: BCGFLB_07220

7. 1-aminocyclopropane-1-carboxylate aminohydrolase (isomerizing), EC 3.5.99.7, 4.1.99.4-
   NH3 + 2-Oxobutyrate => 1-Aminocyclopropane-1-carboxylate + H2O  (cytosol)

Genes: BCGFLB_10230, BCGFLB_10355, BCGFLB_01585, BCGFLB_02830, BCGFLB_00545, BCGFLB_07220

Subsystem: Propanoate metabolism